Thiomicrospira_denitrificans_ATCC_33889_SEED_model (yw595/SEED): Mevalonate Branch of Isoprenoid Biosynthesis
Organism: Sulfurimonas denitrificans DSM 1251
9 reactions and 6 genes.

1. 1-Deoxy-D-xylulose-5-phosphate pyruvate-lyase (carboxylating), EC 2.2.1.7
   Pyruvate + H+ + Glyceraldehyde3-phosphate → CO2 + 1-deoxy-D-xylulose5-phosphate  (cytosol)
   Genes: peg.1665

2. 1-Deoxy-D-xylulose-5-phosphate isomeroreductase, EC 1.1.1.267
   NADP + 2-C-methyl-D-erythritol4-phosphate ⇌ NADPH + H+ + 1-deoxy-D-xylulose5-phosphate  (cytosol)
   Genes: peg.86

3. isopentenyl-diphosphate:NAD(P)+ oxidoreductase, EC 1.17.1.2
   NADPH + H+ + 1-Hydroxy-2-methyl-2-butenyl 4-diphosphate → H2O + NADP + Isopentenyldiphosphate  (cytosol)
   Genes: peg.1214

4. di-trans,poly-cis-Decaprenyl-diphosphate:isopentenyl-diphosphate, EC 2.5.1.31
   7 Isopentenyldiphosphate + trans,trans,cis-Geranylgeranyl diphosphate → 7 PPi + Bactoprenyl diphosphate  (cytosol)
   Genes: peg.1537

5. Farnesyl diphosphate:Isopentenyl diphosphate farnesyl transferase, EC 2.5.1.-
   Isopentenyldiphosphate + Farnesyldiphosphate → PPi + trans,trans,cis-Geranylgeranyl diphosphate  (cytosol)
   Genes: peg.1537

6. dimethyallyl diphosphate:NADP+ oxidoreductase, EC 1.17.1.2
   NADPH + H+ + 1-Hydroxy-2-methyl-2-butenyl 4-diphosphate → H2O + NADP + DMAPP  (cytosol)
   Genes: peg.1214

7. CTP: 2-C-Methyl-D-erythritol 4-phosphate cytidylyltransferase, EC 2.7.7.60
   CTP + 2-C-methyl-D-erythritol4-phosphate ⇌ PPi + 4--cytidine5-diphospho-2-C-methyl-D-erythritol  (cytosol)
   Genes: peg.890

8. ATP: 4-(Cytidine 5'-diphospho)-2-C-methyl-D-erythritol, EC 2.7.1.148
   ATP + 4--cytidine5-diphospho-2-C-methyl-D-erythritol ⇌ ADP + 2-phospho-4--cytidine5-diphospho-2-C-methyl-D-erythritol  (cytosol)
   Genes: peg.1630

9. 2-Phospho-4-(cytidine 5'-diphospho)-2-C-methyl-D-erythritol, EC 4.6.1.12
   2-phospho-4--cytidine5-diphospho-2-C-methyl-D-erythritol ⇌ CMP + 2-C-methyl-D-erythritol2-4-cyclodiphosphate  (cytosol)
   Genes: peg.890